A KEGG organism pathway
Organism: Candidatus Filomicrobium marinum W (Prokaryotes > Bacteria > Alphaproteobacteria > Filomicrobium)
Derived from the reference map by orthology, which does not show that the pathway is active here.

## Reaction sequence 1
1. D-Fructose 6-phosphate + D-Glyceraldehyde 3-phosphate <=> D-Erythrose 4-phosphate + D-Xylulose 5-phosphate (R01067, EC 2.2.1.1). Catalysed by transketolase: tktA (BN1229_v1_2947).
2. D-Erythrose 4-phosphate + D-Fructose 6-phosphate <=> Sedoheptulose 7-phosphate + D-Glyceraldehyde 3-phosphate. Sedoheptulose 7-phosphate + D-Glyceraldehyde 3-phosphate <=> D-Erythrose 4-phosphate + D-Fructose 6-phosphate (R08575, EC 2.2.1.2). Catalysed by transaldolase: tal (BN1229_v1_1132).
3. Sedoheptulose 7-phosphate + D-Glyceraldehyde 3-phosphate <=> D-Ribose 5-phosphate + D-Xylulose 5-phosphate (R01641, EC 2.2.1.1). Catalysed by transketolase: tktA.
4. D-Xylulose 5-phosphate <=> D-Ribulose 5-phosphate. D-Ribulose 5-phosphate <=> D-Xylulose 5-phosphate (R01529, EC 5.1.3.1). Catalysed by ribulose-phosphate 3-epimerase: rpe (BN1229_v1_0149).
5. D-Ribulose 5-phosphate <=> D-Ribose 5-phosphate. D-Ribose 5-phosphate <=> D-Ribulose 5-phosphate (R01056, EC 5.3.1.6). Catalysed by ribose 5-phosphate isomerase A: rpiA (BN1229_v1_2608).

## Reaction sequence 2 (genes listed for only part of it)
1. beta-D-Glucose 6-phosphate => D-Glucono-1,5-lactone 6-phosphate. Reaction R02736 or R10907. No gene is listed for this step.
2. D-Glucono-1,5-lactone 6-phosphate => 6-Phospho-D-gluconate. Reaction R02035. No gene is listed for this step.
3. 6-Phospho-D-gluconate => D-Ribulose 5-phosphate. Reaction R01528 or R10221. No gene is listed for this step.
4. D-Ribulose 5-phosphate <=> D-Xylulose 5-phosphate. Reaction R01529 (rpe), as in step 4 of reaction sequence 1.
5. From the product of step 3: D-Ribulose 5-phosphate <=> D-Ribose 5-phosphate. Reaction R01056 (rpiA), as in step 5 of reaction sequence 1.
6. D-Ribose 5-phosphate + D-Xylulose 5-phosphate <=> Sedoheptulose 7-phosphate + D-Glyceraldehyde 3-phosphate. Reaction R01641 (tktA), as in step 3 of reaction sequence 1.
7. Sedoheptulose 7-phosphate + D-Glyceraldehyde 3-phosphate <=> D-Erythrose 4-phosphate + D-Fructose 6-phosphate. Reaction R08575 (tal), as in step 2 of reaction sequence 1.
8. D-Erythrose 4-phosphate + D-Xylulose 5-phosphate <=> D-Fructose 6-phosphate + D-Glyceraldehyde 3-phosphate. Reaction R01067 (tktA), as in step 1 of reaction sequence 1.
9. D-Fructose 6-phosphate <=> alpha-D-Glucose 6-phosphate. alpha-D-Glucose 6-phosphate <=> D-Fructose 6-phosphate (R13199, EC 5.3.1.9). Catalysed by glucose-6-phosphate isomerase: BN1229_v1_0145.
10. alpha-D-Glucose 6-phosphate <=> beta-D-Glucose 6-phosphate (R02739, EC 5.3.1.9). Catalysed by glucose-6-phosphate isomerase: BN1229_v1_0145.

## Further reactions
* D-Fructose 1,6-bisphosphate <=> D-Glyceraldehyde 3-phosphate. D-Fructose 1,6-bisphosphate <=> Glycerone phosphate + D-Glyceraldehyde 3-phosphate (R01068, EC 4.1.2.13). Catalysed by fructose-bisphosphate aldolase, class I: BN1229_v1_0216.
* D-Ribose 5-phosphate <=> 5-Phospho-alpha-D-ribose 1-diphosphate. ATP + D-Ribose 5-phosphate <=> AMP + 5-Phospho-alpha-D-ribose 1-diphosphate (R01049, EC 2.7.6.1). Catalysed by ribose-phosphate pyrophosphokinase: prsA (BN1229_v1_3484).
* D-Fructose 1,6-bisphosphate => D-Fructose 6-phosphate. D-Fructose 1,6-bisphosphate + H2O <=> D-Fructose 6-phosphate + Orthophosphate (R00762, EC 3.1.3.11). Catalysed by fructose-1,6-bisphosphatase I: fbp (BN1229_v1_3581); fructose-1,6-bisphosphatase II / sedoheptulose-1,7-bisphosphatase: glpX (BN1229_v1_0517).
* alpha-D-Glucose 6-phosphate <=> beta-D-Fructose 6-phosphate (R02740, EC 5.3.1.9). Catalysed by glucose-6-phosphate isomerase: BN1229_v1_0145.
* D-Glycerate => 2-Phospho-D-glycerate. D-Glycerate + ATP <=> 2-Phospho-D-glycerate + ADP (R08572, EC 2.7.1.165). Catalysed by glycerate 2-kinase: ttuD (BN1229_v1_2327).
* D-Ribose <=> D-Ribose 5-phosphate. ATP + D-Ribose <=> ADP + D-Ribose 5-phosphate (R01051, EC 2.7.1.15). Catalysed by ribokinase: BN1229_v1_3434.
* alpha-D-Ribose 1-phosphate <=> D-Ribose 5-phosphate (R01057, EC 5.4.2.2). Catalysed by phosphomannomutase / phosphoglucomutase: BN1229_v1_2577.
* Deoxyribose <=> 2-Deoxy-D-ribose 5-phosphate. 2-Deoxy-D-ribose 5-phosphate + ADP <=> Deoxyribose + ATP (R02750, EC 2.7.1.15). Catalysed by ribokinase: BN1229_v1_3434.

The pathway described above: Pentose phosphate pathway - Candidatus Filomicrobium marinum W
KEGG pathway fil00030
Class: Metabolism > Carbohydrate metabolism

The pentose phosphate pathway is a process of glucose turnover that produces NADPH as reducing equivalents and pentoses as essential parts of nucleotides. There are two different phases in the pathway. One is irreversible oxidative phase in which glucose-6P is converted to ribulose-5P by oxidative decarboxylation, and NADPH is generated. The other is reversible non-oxidative phase in which phosphorylated sugars are interconverted to generate xylulose-5P, ribulose-5P, and ribose-5P. Phosphoribosyl pyrophosphate (PRPP) formed from ribose-5P is an activated compound used in the biosynthesis of histidine and purine/pyrimidine nucleotides. This pathway map also shows the Entner-Doudoroff pathway where 6-P-gluconate is dehydrated and then cleaved into pyruvate and glyceraldehyde-3P.

## Modules complete in this genome
* PRPP biosynthesis, ribose-5P => PRPP (M00005)
* Pentose phosphate pathway, non-oxidative phase, fructose-6P => ribose-5P (M00007)
